# Cardiolipin Biosynthesis CL(22:6(4Z,7Z,10Z,13Z,16Z,19Z)/18:4(6Z,9Z,12Z,15Z)/18:0/22:6(4Z,7Z,10Z,13Z,16Z,19Z)) (SMP0327597)

Organism: Mus musculus
Category: Metabolite Pathway / Metabolic

## Summary
Cardiolipin (CL) is an important component of the inner mitochondrial membrane where it constitutes about 20% of the total lipid composition. It is essential for the optimal function of numerous enzymes that are involved in mitochondrial energy metabolism (Wikipedia). Cardiolipin biosynthesis occurs mainly in the mitochondria, but there also exists an alternative synthesis route for CDP-diacylglycerol that takes place in the endoplasmic reticulum. This second route may supplement this pathway. All membrane-localized enzymes are coloured dark green in the image. First, dihydroxyacetone phosphate (or glycerone phosphate) from glycolysis is used by the cytosolic enzyme glycerol-3-phosphate dehydrogenase [NAD(+)] to synthesize sn-glycerol 3-phosphate. Second, the mitochondrial outer membrane enzyme glycerol-3-phosphate acyltransferase esterifies an acyl-group to the sn-1 position of sn-glycerol 3-phosphate to form 1-acyl-sn-glycerol 3-phosphate (lysophosphatidic acid or LPA). Third, the enzyme 1-acyl-sn-glycerol-3-phosphate acyltransferase converts LPA into phosphatidic acid (PA or 1,2-diacyl-sn-glycerol 3-phosphate) by esterifying an acyl-group to the sn-2 position of the glycerol backbone. PA is then transferred to the inner mitochondrial membrane to continue cardiolipin synthesis. Fourth, magnesium-dependent phosphatidate cytidylyltransferase catalyzes the conversion of PA into CDP-diacylglycerol. Fifth, CDP-diacylglycerol--glycerol-3-phosphate 3-phosphatidyltransferase synthesizes phosphatidylglycerophosphate (PGP). Sixth, phosphatidylglycerophosphatase and protein-tyrosine phosphatase dephosphorylates PGP to form phosphatidylglycerol (PG). Last, cardiolipin synthase catalyzes the synthesis of cardiolipin by transferring a phosphatidyl group from a second CDP-diacylglycerol to PG. It requires a divalent metal cation cofactor.

## References
PMID 3027100, PMID 3755721, PMID 3015943, PMID 1721057, PMID 16682971, PMID 16141072